One subsystem of Result_T_maritima_iTZ479 (ankueken/SCC), a genome-scale metabolic model of Thermotoga maritima MSB8: 3 reactions and 3 genes.

1. cysteine synthase, EC 2.5.1.47, 2.5.1.65
   O-Acetyl-L-serine + Hydrogen sulfide => Acetate + L-Cysteine + H+  (cytosol)
   Genes: TM_0665 or TM_0882

2. serine O-acetyltransferase, EC 2.3.1.30
   Acetyl-CoA + L-Serine => O-Acetyl-L-serine + CoA  (cytosol)
   Genes: TM_0666

3. serine O-acetyltransferase, EC 2.3.1.30
   O-Acetyl-L-serine + CoA => Acetyl-CoA + L-Serine  (cytosol)
   Genes: TM_0666

Subsystem: Cysteine Metabolism